AGORA2 Bifidobacterium longum NCC2705: Terpenoid backbone biosynthesis
Organism: Bifidobacterium longum NCC2705
10 reactions and 7 genes.

1. 1-deoxy-D-xylulose 5-phosphate synthase, EC 4.1.3.37
   Glyceraldehyde 3-phosphate + H+ + Pyruvate => CO2 + 1-deoxy-D-xylulose 5-phosphate  (cytosol)
   Genes: 206672.9.842.peg

2. 1-deoxy-D-xylulose reductoisomerase, reversible, EC 1.1.1.267
   1-deoxy-D-xylulose 5-phosphate + H+ + NADPH <=> 2-C-methyl-D-erythritol 4-phosphate + NADP+  (cytosol)
   Genes: 206672.9.peg.104

3. 2-C-methyl-D-erythritol 4-phosphate cytidylyltransferase, EC 2.7.7.60
   2-C-methyl-D-erythritol 4-phosphate + CTP + H+ => 4-(cytidine 5-diphospho)-2-C-methyl-D-erythritol + Diphosphate  (cytosol)
   Genes: 206672.9.peg.1063

4. 4-(cytidine 5-diphospho)-2-C-methyl-D-erythritol kinase, EC 2.7.1.148
   4-(cytidine 5-diphospho)-2-C-methyl-D-erythritol + ATP => 2-phospho-4-(cytidine 5-diphospho)-2-C-methyl-D-erythritol + ADP + H+  (cytosol)
   Genes: 206672.9.peg.1387

5. 2-C-methyl-D-erythritol 2,4-cyclodiphosphate synthase, EC 4.6.1.12
   2-phospho-4-(cytidine 5-diphospho)-2-C-methyl-D-erythritol => 2-C-methyl-D-erythritol 2,4-cyclodiphosphate + CMP  (cytosol)
   Genes: 206672.9.peg.699

6. 2C-methyl-D-erythritol 2,4 cyclodiphosphate dehydratase, EC 1.17.7.1
   2-C-methyl-D-erythritol 2,4-cyclodiphosphate + NADH => 1-hydroxy-2-methyl-2-(E)-butenyl 4-diphosphate + H2O + NAD+  (cytosol)
   Genes: 206672.9.peg.105

7. 1-hydroxy-2-methyl-2-(E)-butenyl 4-diphosphate reductase (dmpp), EC 1.17.1.2
   1-hydroxy-2-methyl-2-(E)-butenyl 4-diphosphate + H+ + NADH => Dimethylallyl diphosphate + H2O + NAD+  (cytosol)
   Genes: 206672.9.peg.218

8. 4-hydroxy-3-methylbut-2-enyl diphosphate reductase (NADP), reversible, EC 1.17.1.2
   1-hydroxy-2-methyl-2-(E)-butenyl 4-diphosphate + H+ + NADPH <=> Dimethylallyl diphosphate + H2O + NADP+  (cytosol)
   Genes: 206672.9.peg.218

9. 1-hydroxy-2-methyl-2-(E)-butenyl 4-diphosphate reductase (ipdp), EC 1.17.1.2
   1-hydroxy-2-methyl-2-(E)-butenyl 4-diphosphate + H+ + NADH => H2O + Isopentenyl diphosphate + NAD+  (cytosol)
   Genes: 206672.9.peg.218

10. isopentenyl-diphosphateNAD(P)+ oxidoreductase, EC 1.17.1.2
   1-hydroxy-2-methyl-2-(E)-butenyl 4-diphosphate + H+ + NADPH => H2O + Isopentenyl diphosphate + NADP+  (cytosol)
   Genes: 206672.9.peg.218

Genes: 206672.9.peg.1387, 206672.9.peg.218, 206672.9.peg.104, 206672.9.842.peg, 206672.9.peg.105, 206672.9.peg.699, 206672.9.peg.1063